Reactions with no subsystem in Anaerostipes caccae (part 2 of 2)
Subsystem of 105841.0 (lanl/friendlyNets), a genome-scale metabolic model of Anaerostipes caccae. It holds 227 reactions and 201 genes.

reaction | equation | compartment | EC | gene rule | PMID
rxn08084_c0: 1-tetradecanoyl-sn-glycerol 3-phosphate O-acyltransferase (n-C14:0) | Myristoyl-ACP + 1-tetradecanoyl-sn-glycerol 3-phosphate + H+ -> ACP + 1,2-ditetradecanoyl-sn-glycerol 3-phosphate | cytosol | 2.3.1.51 | UBS41421.1 or UBS43757.1 | -
rxn08307_c0: CDP-diacylglycerol synthetase (n-C14:0) | CTP + 1,2-ditetradecanoyl-sn-glycerol 3-phosphate -> PPi + H+ + CDP-1,2-ditetradecanoylglycerol | cytosol | 2.7.7.41 | UBS42434.1 | -
rxn10225_c0: isohexadecanoyl-phosphatidate cytidylyltransferase | 1,2-diisohexadecanoyl-sn-glycerol 3-phosphate + CTP -> PPi + H+ + CDP-1,2-diisohexadecanoylglycerol | cytosol | 2.7.7.41 | UBS42434.1 | -
rxn05377_c0: 12-methyl-3-hydroxy-tetra-decanoyl-ACP hydro-lyase | 12-methyl-3-hydroxy-tetra-decanoyl-ACP <-> 12-methyl-trans-tetra-dec-2-enoyl-ACP + H2O | cytosol | 4.2.1.0 | UBS43721.1 | -
rxn08308_c0: CDP-diacylglycerol synthetase (n-C14:1) | 1,2-ditetradec-7-enoyl-sn-glycerol 3-phosphate + CTP -> CDP-1,2-ditetradec-7-enoylglycerol + PPi + H+ | cytosol | 2.7.7.41 | UBS42434.1 | -
rxn05733_c0: O3-acetyl-L-serine:thiosulfate 2-amino-2-carboxyethyltransferase (reducing, L-cysteine-forming) | H2S2O3 + O-Acetyl-L-serine + trdrd -> Acetate + Sulfite + H+ + L-Cysteine + trdox | cytosol | 2.5.1.47, 2.5.1.49 | UBS42140.1 | -
rxn06672_c0: biotin-carboxyl-carrier-protein:carbon-dioxide ligase (ADP-forming) | H2CO3 + Holo-[carboxylase] + ATP -> Carboxybiotin-carboxyl-carrier protein + ADP + Phosphate + H+ | cytosol | 6.3.4.14 | UBS43722.1 and UBS43357.1 and UBS43720.1 | -
rxn10197_c0: TECA4S | 30 UDP-glucose + 30 UDP-N-acetyl-D-galactosamine + H2O <-> tcam + 30 UDP + 30 H+ + 30 UMP | cytosol | - | UBS43315.1 | -
rxn05390_c0: 7-methyl-3-hydroxy-octanoyl-ACP hydro-lyase | 7-methyl-3-hydroxy-octanoyl-ACP <-> 7-methyl-trans-oct-2-enoyl-ACP + H2O | cytosol | 4.2.1.0 | UBS43721.1 | -
rxn10060_c0: NAD kinase (dTTP) | TTP + NAD -> dTDP + NADP + H+ | cytosol | 2.7.1.23 | UBS42243.1 | -
rxn12638_c0: methionyl aminopeptidase | gly-pro-L + H2O -> Glycine + L-Proline | cytosol | - | UBS42931.1 or UBS43687.1 | -
rxn10222_c0: isotetradecanoyl-phosphatidate cytidylyltransferase | 1,2-diisotetradecanoyl-sn-glycerol 3-phosphate + CTP -> PPi + H+ + CDP-1,2-diisotetradecanoylglycerol | cytosol | 2.7.7.41 | UBS42434.1 | -
rxn08078_c0: N-Acetyl-D-glucosamine(anhydrous)N-Acetylmuramyl-tetrapeptide beta -1,4-N-acetylglucosaminidase | N-Acetyl-D-glucosamine(anhydrous)N-Acetylmuramyl-tetrapeptide + H2O <-> N-Acetyl-D-glucosamine + 1,6-anhydrous-N-Acetylmuramyl-tetrapeptide | cytosol | - | UBS41520.1 | -
rxn08124_c0: anhydrous-N-Acetylmuramyl-tetrapeptide amidase | H2O + 1,6-anhydrous-N-Acetylmuramyl-tetrapeptide <-> L-alanine-D-glutamate-meso-2,6-diaminoheptanedioate-D-alanine + 1,6-anhydrous-N-Acetylmuramate | cytosol | - | UBS43051.1 or UBS41164.1 or UBS42642.1 or UBS42641.1 or UBS43267.1 or UBS43268.1 or UBS41922.1 or UBS43492.1 or UBS41658.1 or UBS43122.1 | -
rxn08076_c0: N-Acetyl-D-glucosamine(anhydrous)N-Acetylmuramyl-tetrapeptide amidase | H2O + N-Acetyl-D-glucosamine(anhydrous)N-Acetylmuramyl-tetrapeptide <-> L-alanine-D-glutamate-meso-2,6-diaminoheptanedioate-D-alanine + N-Acetyl-D-glucosamine(anhydrous)N-Acetylmuramic acid | cytosol | - | UBS43051.1 or UBS41164.1 or UBS42642.1 or UBS42641.1 or UBS43267.1 or UBS43268.1 or UBS41922.1 or UBS43492.1 or UBS41658.1 or UBS43122.1 | -
rxn08073_c0: N-Acetyl-D-glucosamine(anhydrous)N-Acetylmuramyl-tripeptide amidase | N-Acetyl-D-glucosamine(anhydrous)N-Acetylmuramyl-tripeptide + H2O <-> L-alanine-D-glutamate-meso-2,6-diaminoheptanedioate + N-Acetyl-D-glucosamine(anhydrous)N-Acetylmuramic acid | cytosol | - | UBS43051.1 or UBS41164.1 or UBS42642.1 or UBS42641.1 or UBS43267.1 or UBS43268.1 or UBS41922.1 or UBS43492.1 or UBS41658.1 or UBS43122.1 | -
rxn08123_c0: anhydrous-N-Acetylmuramyl-tripeptide amidase | 1,6-anhydrous-N-Acetylmuramyl-tripeptide + H2O <-> 1,6-anhydrous-N-Acetylmuramate + L-alanine-D-glutamate-meso-2,6-diaminoheptanedioate | cytosol | - | UBS43051.1 or UBS41164.1 or UBS42642.1 or UBS42641.1 or UBS43267.1 or UBS43268.1 or UBS41922.1 or UBS43492.1 or UBS41658.1 or UBS43122.1 | -
rxn08792_c0: lactate oxidation | L-Lactate + Ubiquinone-8 -> Ubiquinol-8 + Pyruvate | cytosol | 1.1.2.3 | UBS42944.1 or UBS42713.1 or UBS42460.1 | -
rxn00460_c0: UTP:pyruvate 2-O-phosphotransferase | UTP + Pyruvate -> UDP + Phosphoenolpyruvate + H+ | cytosol | 2.7.1.40 | UBS42839.1 | -
rxn05938_c0: pyruvate ferredoxin oxidoreductase | Reducedferredoxin + CO2 + Acetyl-CoA + H+ <-> Oxidizedferredoxin + CoA + Pyruvate | cytosol | 1.2.7.1 | UBS43550.1 | -
rxn00411_c0: CTP:pyruvate 2-O-phosphotransferase | Pyruvate + CTP -> Phosphoenolpyruvate + H+ + CDP | cytosol | 2.7.1.40 | UBS42839.1 | -
rxn02185_c0: 2-Acetolactate pyruvate-lyase (carboxylating) | Pyruvate + 2-Hydroxyethyl-ThPP -> TPP + ALCTT | cytosol | 2.2.1.6 | - | -
rxn03194_c0: (S)-2-Aceto-2-hydroxybutanoate pyruvate-lyase (carboxylating) | 2-Oxobutyrate + 2-Hydroxyethyl-ThPP <-> TPP + 2-Aceto-2-hydroxybutanoate | cytosol | 2.2.1.6 | (UBS42480.1 or UBS42745.1) and (UBS42636.1 or UBS42746.1 or UBS42137.1) | -
rxn11274_c0: pyruvate carboxylase | H2O + ATP + CO2 + Pyruvate -> ADP + Phosphate + Oxaloacetate + 2 H+ | cytosol | - | - | -
rxn10292_c0: isoheptadecanoyl-lipoteichoic acid synthesis (n=24), linked, unsubstituted | Diglucosyl-1,2 diisoheptadecanoylglycerol + 24 CDPglycerol <-> Isoheptadecanoyllipoteichoic acid (n=24), linked, unsubstituted + 24 CMP + 24 H+ | cytosol | 2.7.8.12 | UBS43319.1 or UBS43306.1 or UBS43308.1 | -
rxn03406_c0: Undecaprenyl-diphospho-N-acetylmuramoyl-(N-acetylglucosamine)- | Undecaprenyl-diphospho-N-acetylmuramoyl-(N-acetylglucosamine)-L-alanyl-D-glutamyl-L-lysyl-D-alanyl-D-alanine + ATP + NH3 -> Undecaprenyl-diphospho-N-acetylmuramoyl-(N-acetylglucosamine)-L-alanyl-D-glutaminyl-L-lysyl-D-alanyl-D-alanine + ADP + Phosphate + H+ | cytosol | 6.3.1.2 | UBS43103.1 | -
rxn09562_c0: guanylate kinase (GMP:dATP) | H+ + dATP + GMP <-> GDP + dADP | cytosol | - | UBS42095.1 | -
rxn05365_c0: 6-methyl-3-hydroxy-octanoyl-ACP hydro-lyase | 6-methyl-3-hydroxy-octanoyl-ACP <-> 6-methyl-trans-oct-2-enoyl-ACP + H2O | cytosol | 4.2.1.0 | UBS43721.1 | -
rxn13784_c0: RNA transcription | -> RNA transcription | cytosol | - | (UBS43913.1 or UBS43914.1) and UBS44013.1 and UBS42818.1 and (UBS42101.1 or UBS42098.1 or UBS43272.1) and UBS43681.1 and (UBS43913.1 or UBS43914.1) and UBS42449.1 | -
rxn08893_c0: murein D,D-carboxypeptidase (murein5p4p) (periplasm) | two linked disacharide pentapeptide and tetrapeptide murein units (uncrosslinked, middle of chain) + H2O <-> D-Alanine + two linked disacharide tetrapeptide murein units (uncrosslinked, middle of chain) | cytosol | 3.4.16.4 | UBS43225.1 or UBS42707.1 or UBS42191.1 or UBS42790.1 or UBS42756.1 or UBS41374.1 | -
rxn09359_c0: UDP-N-acetylmuramoyl-L-alanyl-D-gamma-glutamyl-meso-2,6-diaminopimelate-D-alanine L,D-carboxypeptidase | UDP-N-acetylmuramoyl-L-alanyl-D-gamma-glutamyl-meso-2,6-diaminopimelate-D-alanine + H2O <-> UDP-N-acetylmuramoyl-L-alanyl-D-gamma-glutamyl-meso-2-6-diaminopimelate + D-Alanine | cytosol | - | UBS41108.1 | -
rxn08890_c0: murein D,D-carboxypeptidase (murein5px4p) (periplasm) | two disacharide linked murein units, pentapeptide crosslinked tetrapeptide (A2pm->D-ala) (middle of chain) + H2O <-> D-Alanine + two disacharide linked murein units, tetrapeptide corsslinked tetrapeptide (A2pm->D-ala) (middle of chain) | cytosol | 3.4.16.4 | UBS43225.1 or UBS42707.1 or UBS42191.1 or UBS42790.1 or UBS42756.1 or UBS41374.1 | -
rxn10191_c0: D-alanine-poly(phosphoribitol) ligase | 45 ATP + 45 D-Alanine + Prenol-45n teichoic acid -> 45 PPi + 45 AMP + 90 H+ + Prenol-45n teichoic acid-alanine substituted | cytosol | 6.1.1.13 | - | -
rxn10318_c0: stearoyl-lipoteichoic acid synthesis (n=24), unlinked, D-alanine substituted | 24 ATP + 24 D-Alanine + Stearoyllipoteichoic acid (n=24), linked, unsubstituted -> 24 PPi + 24 AMP + 48 H+ + Stearoyllipoteichoic acid (n=24), linked, D-alanine substituted | cytosol | - | - | -
rxn08895_c0: murein D,D-endopeptidase (murein4px4p) (periplasm) | two disacharide linked murein units, tetrapeptide corsslinked tetrapeptide (A2pm->D-ala) (middle of chain) + H2O <-> two linked disacharide tetrapeptide murein units (uncrosslinked, middle of chain) | cytosol | - | UBS43225.1 or UBS42707.1 or UBS42191.1 or UBS42790.1 or UBS42756.1 or UBS41374.1 | -
rxn07980_c0: 3-hydroxyacyl-[acyl-carrier-protein] dehydratase (n-C18:1) | (R)-3-hydroxy-cis-vacc-11-enoyl-[acyl-carrier protein] <-> trans-3-cis-11-vacceoyl-[acyl-carrier protein] + H2O | cytosol | 4.2.1.61 | UBS43721.1 | -
rxn08306_c0: CDP-diacylglycerol synthetase (n-C12:0) | 1,2-didodecanoyl-sn-glycerol 3-phosphate + CTP -> CDP-1,2-didodecanoylglycerol + PPi + H+ | cytosol | 2.7.7.41 | UBS42434.1 | -
rxn05735_c0: aldehyde dehydrogenase (aminoacetaldehyde, NAD) | Aminoacetaldehyde + H2O + NAD -> NADH + Glycine + 2 H+ | cytosol | - | UBS42424.1 | -
rxn12643_c0: aminopeptidase | Ala-Leu + H2O -> L-Leucine + L-Alanine | cytosol | 3.4.13.18 | UBS42931.1 or UBS43687.1 | -
rxn10294_c0: isotetradecanoyl-lipoteichoic acid synthesis (n=24), linked, unsubstituted | Diglucosyl-1,2 diisotetradecanoylglycerol + 24 CDPglycerol <-> Isotetradecanoyllipoteichoic acid (n=24), linked, unsubstituted + 24 CMP + 24 H+ | cytosol | 2.7.8.12 | UBS43319.1 or UBS43306.1 or UBS43308.1 | -
rxn13782_c0: Protein biosynthesis | -> Protein biosynthesis | cytosol | - | UBS43915.1 or UBS41225.1 or UBS43945.1 or (UBS42542.1 and UBS43352.1 and UBS44100.1 and UBS41144.1 and UBS42874.1 and UBS43916.1 and UBS43706.1 and UBS42649.1 and UBS43691.1 and UBS43693.1 and UBS42288.1 and UBS42260.1 and UBS43696.1 and UBS42977.1 and UBS42469.1 and UBS43684.1 and UBS43671.1 and (UBS41338.1 or UBS42532.1) and UBS43702.1 and UBS42820.1 and UBS42978.1 and UBS43705.1 and UBS43710.1 and UBS43012.1 and UBS43672.1 and UBS43709.1 and UBS43254.1 and UBS42150.1 and UBS44004.1 and UBS43699.1 and UBS43011.1 and UBS44014.1 and UBS41146.1 and UBS42866.1 and UBS43707.1 and UBS43013.1 and UBS43697.1 and UBS43746.1 and UBS43690.1 and UBS42068.1 and UBS43708.1 and UBS42702.1 and UBS43948.1 and UBS42257.1 and UBS43703.1 and UBS43023.1 and UBS42610.1 and UBS43700.1 and UBS42015.1 and UBS43944.1 and UBS43694.1 and UBS44044.1 and UBS43695.1 and UBS41142.1 and UBS43685.1 and UBS43911.1 and UBS41989.1 and UBS42779.1 and UBS43692.1 and UBS43680.1 and UBS43682.1 and UBS42904.1 and UBS43246.1 and UBS42834.1 and UBS43912.1 and UBS41988.1 and UBS43683.1 and UBS43704.1 and UBS44000.1 and UBS43701.1 and UBS42651.1 and UBS43698.1) | -
rxn03269_c0: dTDP-6-deoxy-L-mannose:NADP+ 4-oxidoreductase | GDP-L-rhamnose + NADP <-> GDP-4-oxo-L-rhamnose + NADPH + H+ | cytosol | 1.1.1.133 | UBS43925.1 | -
rxn00546_c0: D-Mannitol-1-phosphate:NAD+ 5-oxidoreductase | NAD + D-mannitol-1-phosphate <-> NADH + H+ + D-fructose-6-phosphate | cytosol | 1.1.1.17 | UBS43572.1 or UBS43569.1 or UBS41390.1 or UBS44032.1 or UBS42341.1 or UBS41673.1 | -
rxn00559_c0: D-mannose-6-phosphate aldose-ketose-isomerase | D-mannose-6-phosphate <-> D-fructose-6-phosphate | cytosol | 5.3.1.8 | UBS41978.1 | -
rxn00558_c0: D-glucose-6-phosphate aldose-ketose-isomerase | D-glucose-6-phosphate <-> D-fructose-6-phosphate | cytosol | 5.3.1.9 | UBS43969.1 | -
rxn08310_c0: CDP-diacylglycerol synthetase (n-C16:1) | 1,2-dihexadec-9-enoyl-sn-glycerol 3-phosphate + CTP -> PPi + H+ + CDP-1,2-dihexadec-9-enoylglycerol | cytosol | 2.7.7.41 | UBS42434.1 | -
rxn10224_c0: anteisopentadecanoyl-phosphatidate cytidylyltransferase | 1,2-dianteisopentadecanoyl-sn-glycerol 3-phosphate + CTP -> PPi + H+ + CDP-1,2-dianteisopentadecanoylglycerol | cytosol | 2.7.7.41 | UBS42434.1 | -
rxn08847_c0: Lysophospholipase L2 (2-acylglycerophosphoglycerol, n-C14:1) | 2-Acyl-sn-glycero-3-phosphoglycerol tetradec-7-enoyl + H2O -> H+ + Glycerophosphoglycerol + tetradecenoate | cytosol | 3.1.1.5 | UBS41738.1 or UBS43261.1 | -
rxn00066_c0: NADH:hydrogen-peroxide oxidoreductase | NADH + H2O2 + H+ -> 2 H2O + NAD | cytosol | 1.11.1.1 | UBS41467.1 or UBS41748.1 or UBS41747.1 | -
rxn08380_c0: 1-Deoxy-D-xylulose kinase | 1-Deoxy-D-xylulose + ATP -> ADP + H+ + 1-deoxy-D-xylulose5-phosphate | cytosol | 2.7.1.- | UBS42970.1 or UBS43467.1 or UBS44026.1 | -
rxn01103_c0: 3-Phospho-D-glyceroyl phosphate phosphohydrolase | H2O + 1,3-Bisphospho-D-glycerate -> Phosphate + H+ + 3-Phosphoglycerate | cytosol | 3.6.1.7 | UBS42830.1 | -
rxn00547_c0: ATP:D-fructose 6-phosphotransferase | D-Fructose + ATP -> ADP + H+ + D-fructose-6-phosphate | cytosol | 2.7.1.1, 2.7.1.4 | UBS42319.1 or UBS41784.1 | -
rxn08089_c0: 1-octadec-7-enoyl-sn-glycerol 3-phosphate O-acyltransferase (n-C18:1) | Octadecenoyl-ACP + H+ + 1-octadec-11-enoyl-sn-glycerol 3-phosphate -> 1,2-dioctadec-11-enoyl-sn-glycerol 3-phosphate + ACP | cytosol | 2.3.1.51 | UBS41421.1 or UBS43757.1 | -
rxn08312_c0: CDP-diacylglycerol synthetase (n-C18:1) | CTP + 1,2-dioctadec-11-enoyl-sn-glycerol 3-phosphate -> PPi + H+ + CDP-1,2-dioctadec-11-enoylglycerol | cytosol | 2.7.7.41 | UBS42434.1 | -
rxn05402_c0: 13-methyl-3-hydroxy-tetra-decanoyl-ACP hydro-lyase | 13-methyl-3-hydroxy-tetra-decanoyl-ACP <-> 13-methyl-trans-tetra-dec-2-enoyl-ACP + H2O | cytosol | 4.2.1.0 | UBS43721.1 | -
rxn10221_c0: anteisoheptadecanoyl-phosphatidate cytidylyltransferase | 1,2-dianteisoheptadecanoyl-sn-glycerol 3-phosphate + CTP -> PPi + H+ + CDP-1,2-dianteisoheptadecanoylglycerol | cytosol | 2.7.7.41 | UBS42434.1 | -
rxn07979_c0: 3-hydroxyacyl-[acyl-carrier-protein] dehydratase (n-C18:0) | R-3-Hydroxyoctadecanoyl-acyl-carrierprotein- <-> trans-octadec-2-enoyl-[acyl-carrier protein] + H2O | cytosol | 4.2.1.61 | UBS43721.1 | -
rxn05460_c0: 3-Oxooctodecanoyl-ACP:malonyl-[acyl-carrier-protein] C-acyltransferase (decarboxylating) | hexadecanoyl-acp + Malonyl-acyl-carrierprotein- -> CO2 + ACP + 3-Oxooctodecanoyl-ACP | cytosol | 2.3.1.0 | UBS43723.1 | -
rxn05461_c0: 3-Hydroxyoctodecanoyl-ACP:NADP+ oxidoreductase | 3-Oxooctodecanoyl-ACP + NADPH + H+ <-> 3-Hydroxyoctodecanoyl-ACP + NADP | cytosol | 1.1.1.0 | UBS43724.1 | -
rxn05462_c0: trans-Octodec-2-enoyl-ACP hydro-lyase | 3-Hydroxyoctodecanoyl-ACP <-> trans-Octodec-2-enoyl-ACP + H2O | cytosol | 4.2.1.0 | UBS43721.1 | -
rxn08793_c0: L-Lactate dehydrogenase (menaquinone) | Menaquinone 8 + L-Lactate -> Menaquinol 8 + Pyruvate | cytosol | 1.1.2.3 | UBS42944.1 or UBS42713.1 or UBS42460.1 | -
rxn10296_c0: anteisopentadecanoyl-lipoteichoic acid synthesis (n=24), linked, unsubstituted | Diglucosyl-1,2 dianteisopentadecanoylglycerol + 24 CDPglycerol <-> Anteisopentadecanoyllipoteichoic acid (n=24), linked, unsubstituted + 24 CMP + 24 H+ | cytosol | 2.7.8.12 | UBS43319.1 or UBS43306.1 or UBS43308.1 | -
rxn05394_c0: 9-methyl-3-hydroxy-decanoyl-ACP hydro-lyase | 9-methyl-3-hydroxy-decanoyl-ACP <-> 9-methyl-trans-dec-2-enoyl-ACP + H2O | cytosol | 4.2.1.0 | UBS43721.1 | -
rxn10293_c0: anteisoheptadecanoyl-lipoteichoic acid synthesis (n=24), linked, unsubstituted | Diglucosyl-1,2 dianteisoheptadecanoylglycerol + 24 CDPglycerol <-> Anteisoheptadecanoyllipoteichoic acid (n=24), linked, unsubstituted + 24 CMP + 24 H+ | cytosol | 2.7.8.12 | UBS43319.1 or UBS43306.1 or UBS43308.1 | -
rxn08840_c0: Lysophospholipase L2 (2-acylglycerophosphoethanolamine, n-C14:1) | 2-Acyl-sn-glycero-3-phosphoethanolamine tetradec-7-enoyl + H2O -> H+ + Glycerophosphoethanolamine + tetradecenoate | cytosol | 3.1.1.5 | UBS41738.1 or UBS43261.1 | -
rxn03932_c0: ATP:5-dehydro-2-deoxy-D-gluconate 6-phosphotransferase | ATP + DKH -> ADP + H+ + DKHP | cytosol | - | UBS41854.1 and UBS43893.1 | -
rxn08309_c0: CDP-diacylglycerol synthetase (n-C16:0) | 1,2-dihexadecanoyl-sn-glycerol 3-phosphate + CTP -> PPi + H+ + CDP-1,2-dihexadecanoylglycerol | cytosol | 2.7.7.41 | UBS42434.1 | -
rxn03892_c0: PPTT | Isopentenyldiphosphate + pendp -> PPi + H+ + all-trans-Hexaprenyl diphosphate | cytosol | 2.5.1.-, 2.5.1.33 | UBS41567.1 | -
rxn03891_c0: trans-hexaprenyltranstransferase | Isopentenyldiphosphate + all-trans-Hexaprenyl diphosphate -> all-trans-Heptaprenyl diphosphate + PPi + H+ | cytosol | 2.5.1.-, 2.5.1.30 | UBS41567.1 | -
rxn12008_c0: rxn12008 | Isopentenyldiphosphate + all-trans-Heptaprenyl diphosphate -> Farnesylfarnesylgeraniol + PPi + H+ | cytosol | 2.5.1.- | - | -
rxn10295_c0: isopentadecanoyl-lipoteichoic acid synthesis (n=24), linked, unsubstituted | Diglucosyl-1,2 diisopentadecanoylglycerol + 24 CDPglycerol <-> Isopentadecanoyllipoteichoic acid (n=24), linked, unsubstituted + 24 CMP + 24 H+ | cytosol | 2.7.8.12 | UBS43319.1 or UBS43306.1 or UBS43308.1 | -
rxn08808_c0: Lysophospholipase L1 (2-acylglycerophosphoethanolamine, n-C18:0) (periplasm) | H2O + H+ + L-2-Lysophosphatidylethanolamine -> Glycerophosphoethanolamine + ocdca | cytosol | 3.1.1.5 | UBS41738.1 or UBS43261.1 | -
rxn10223_c0: isopentadecanoyl-phosphatidate cytidylyltransferase | 1,2-diisopentadecanoyl-sn-glycerol 3-phosphate + CTP -> PPi + H+ + CDP-1,2-diisopentadecanoylglycerol | cytosol | 2.7.7.41 | UBS42434.1 | -
rxn01241_c0: Dihydrolipoamide:NAD+ oxidoreductase | Dihydrolipoamide + NAD <-> Lipoamide + NADH + H+ | cytosol | 1.8.1.4 | UBS44156.1 | -
rxn08819_c0: Lysophospholipase L2 (2-acylglycerophosphotidate, n-C14:1) | 2-tetradec-7-enoyl-sn-glycerol 3-phosphate + H2O -> 2 H+ + Glycerol-3-phosphate + tetradecenoate | cytosol | 3.1.1.5 | UBS41738.1 or UBS43261.1 | -
rxn08898_c0: murein D,D-endopeptidase (murein4px4px4p) (periplasm) | three disacharide linked murein units (tetrapeptide crosslinked tetrapeptide (A2pm->D-ala) & tetrapeptide corsslinked tetrapeptide (A2pm->D-ala)) (middle of chain) + H2O <-> three disacharide linked murein units (tetrapeptide crosslinked tetrapeptide (A2pm->D-ala), one uncrosslinked tetrapaptide) (middle of chain) | cytosol | - | UBS43225.1 or UBS42707.1 or UBS42191.1 or UBS42790.1 or UBS42756.1 or UBS41374.1 | -
rxn10290_c0: myristoyl-lipoteichoic acid synthesis (n=24), linked, unsubstituted | Diglucosyl-1,2 dimyristoylglycerol + 24 CDPglycerol <-> Myristoyllipoteichoic acid (n=24), linked, unsubstituted + 24 CMP + 24 H+ | cytosol | 2.7.8.12 | UBS43319.1 or UBS43306.1 or UBS43308.1 | -
rxn03409_c0: Undecaprenyl-diphospho-N-acetylmuramoyl-(N-acetylglucosamine)- | ATP + NH3 + Undecaprenyl-diphospho-N-acetylmuramoyl--N-acetylglucosamine-L-ala-D-glu-meso-2-6-diaminopimeloyl-D-ala-D-ala -> Undecaprenyl-diphospho-N-acetylmuramoyl-(N-acetylglucosamine)-L-alanyl-D-glutaminyl-meso-2,6-diaminopimeloyl-D-alanyl-D-alanine + ADP + Phosphate + H+ | cytosol | 6.3.1.2 | UBS43103.1 | -
rxn10192_c0: CDP-glycerol:poly(glycerophosphate) glycerophosphotransferase | N-Acetyl-beta-D-mannosaminyl-1,4-N-acetyl-D- glucosaminyldiphosphoundecaprenol + 45 CDPglycerol <-> 45 CMP + 45 H+ + Prenol-45n teichoic acid | cytosol | 2.7.8.12 | UBS43319.1 or UBS43306.1 or UBS43308.1 | -
rxn10193_c0: Poly(glycerol-phosphate) alpha-glucosyltransferase | 45 UDP-glucose + Prenol-45n teichoic acid -> 45 UDP + Prenol-45n teichoic acid-glucose substituted | cytosol | 2.4.1.52 | - | -
rxn08942_c0: Maltodextrin phosphorylase (maltohexaose) | Phosphate + Maltohexaose <-> Glucose-1-phosphate + Maltopentaose | cytosol | - | UBS42810.1 | -
rxn08941_c0: Maltodextrin phosphorylase (maltopentaose) | Maltopentaose + Phosphate <-> Glucose-1-phosphate + Maltotetraose | cytosol | - | UBS42810.1 | -
rxn05740_c0: 1,4-alpha-glucan-branching enzyme | Phosphate + Glycogen <-> Glucose-1-phosphate + glycogen(n-1) | cytosol | - | UBS42810.1 | -
rxn08615_c0: glycogen synthase (ADPGlc) | glycogen(n-1) + ADPglucose <-> Glycogen + ADP | cytosol | 2.4.1.21 | UBS42811.1 | -
rxn07977_c0: 3-hydroxyacyl-[acyl-carrier-protein] dehydratase (n-C14:1) | (R)-3-hydroxy-cis-myristol-7-eoyl-[acyl-carrier protein] <-> trans-3-cis-7-myristoleoyl-[acyl-carrier protein] + H2O | cytosol | 4.2.1.61 | UBS43721.1 | -
rxn10289_c0: palmitoyl-lipoteichoic acid synthesis (n=24), linked, unsubstituted | Diglucosyl-1,2 dipalmitoylglycerol + 24 CDPglycerol <-> Palmitoyllipoteichoic acid (n=24), linked, unsubstituted + 24 CMP + 24 H+ | cytosol | 2.7.8.12 | UBS43319.1 or UBS43306.1 or UBS43308.1 | -
rxn08131_c0: 4-amino-2-methyl-5-phosphomethylpyrimidine synthetase | H2O + NAD + AIR <-> NADH + 2 Formate + 4 H+ + 4-Amino-5-phosphomethyl-2-methylpyrimidine | cytosol | - | UBS43449.1 | -
rxn04046_c0: Cobalt-precorrin-2 C(20)-methyltransferase | S-Adenosyl-L-methionine + 2 H+ + Cobalt-precorrin 2 <-> S-Adenosyl-homocysteine + Cobalt-precorrin 3 | cytosol | 2.1.1.151 | UBS42367.1 | -
rxn04016_c0: S-adenosyl-L-methionine:(E)-prop-1-ene-1,2,3-tricarboxylate 2'-O-methyltransferase | trans-Aconitate + S-Adenosyl-L-methionine <-> (E)-3-(Methoxycarbonyl)pent-2-enedioate + S-Adenosyl-homocysteine | cytosol | 2.1.1.144 | UBS43578.1 | -
rxn10220_c0: isoheptadecanoyl-phosphatidate cytidylyltransferase | 1,2-diisoheptadecanoyl-sn-glycerol 3-phosphate + CTP -> PPi + H+ + CDP-1,2-diisoheptadecanoylglycerol | cytosol | 2.7.7.41 | UBS42434.1 | -
rxn09014_c0: Nucleoside triphosphate pyrophosphorylase (dttp) | H2O + TTP -> PPi + 2 H+ + dTMP | cytosol | 3.6.1.- | UBS41203.1 | -
rxn08129_c0: Amylomaltase (maltohexaose) | Maltose + Maltohexaose <-> Maltoheptaose + D-Glucose | cytosol | 2.4.1.25 | UBS41255.1 | -
rxn42230_c0 | Reduced-Flavoproteins + 2 Cbi(II) + 2 ATP <-> Oxidized-Flavoproteins + 3 H+ + 2 Triphosphate + 2 Adenosyl cobinamide | cytosol | 2.5.1.17 | UBS43197.1 | -
rxn10052_c0: adenylate kinase (Inorganic triphosphate) | AMP + Triphosphate <-> ADP + PPi | cytosol | - | UBS43688.1 | -
rxn04132_c0: rxn04132 | 5-Hydroxyisourate + H2O -> CO2 + H+ + (R)-Allantoin | cytosol | - | - | -
rxn04133_c0: rxn04133 | H2O + 5-Hydroxyisourate -> Allantoin + CO2 + H+ | cytosol | - | - | -
rxn02898_c0: O-Succinylbenzoyl-CoA 1,4-dihydroxy-2-naphthoate-lyase | Succinylbenzoyl-CoA -> CoA + 1-4-Dihydroxy-2-naphthoate | cytosol | 4.1.3.36 | - | -
rxn10282_c0: stearoyl-UDP-glucosyltransferase (monoglucosyl) | 1,2-Diacyl-sn-glycerol dioctadecanoyl + UDP-glucose -> Monoglucosyl-1,2 distearoylglycerol + UDP | cytosol | - | - | -
rxn10273_c0: stearoyl-UDP-glucosyltransferase (diglucosyl) | UDP-glucose + Monoglucosyl-1,2 distearoylglycerol -> UDP + Diglucosyl-1,2 distearoylglycerol | cytosol | - | - | -
rxn10291_c0: stearoyl-lipoteichoic acid synthesis (n=24), linked, unsubstituted | Diglucosyl-1,2 distearoylglycerol + 24 CDPglycerol <-> Stearoyllipoteichoic acid (n=24), linked, unsubstituted + 24 CMP + 24 H+ | cytosol | 2.7.8.12 | UBS43319.1 or UBS43306.1 or UBS43308.1 | -
rxn10309_c0: stearoyl-lipoteichoic acid synthesis (n=24), linked, N-acetylglucosamine substituted | 24 UDP-N-acetylglucosamine + Stearoyllipoteichoic acid (n=24), linked, unsubstituted -> 24 UDP + Stearoyllipoteichoic acid (n=24), linked, N-acetyl-D-glucosamine | cytosol | 2.7.8.- | - | -
rxn10300_c0: stearoyl-lipoteichoic acid synthesis (n=24), linked, glucose substituted | 24 UDP-glucose + Stearoyllipoteichoic acid (n=24), linked, unsubstituted -> 24 UDP + Stearoyllipoteichoic acid (n=24), linked, glucose substituted | cytosol | 2.4.1.52 | - | -
rxn08299_c0: diacylglycerol kinase (n-C18:0) | ATP + 1,2-Diacyl-sn-glycerol dioctadecanoyl -> ADP + 1,2-dioctadecanoyl-sn-glycerol 3-phosphate | cytosol | 2.7.1.107 | - | -
rxn08311_c0: CDP-diacylglycerol synthetase (n-C18:0) | 1,2-dioctadecanoyl-sn-glycerol 3-phosphate + CTP -> CDP-1,2-dioctadecanoylglycerol + PPi + H+ | cytosol | 2.7.7.41 | UBS42434.1 | -
rxn00137_c0: Adenosine 3',5'-bisphosphate 3'-phosphohydrolase | H2O + Adenosine 3-5-bisphosphate -> Phosphate + AMP | cytosol | 3.1.3.7 | - | -
rxn12943_c0: 3-oxoacyl-[acyl-carrier-protein] reductase | NADPH + H+ + 3-oxotetradecanoyl-acp -> 3-hydroxytetradecanoyl-acp + NADP | cytosol | - | - | -
rxn12934_c0: 3-hydroxyacyl-[acyl-carrier-protein] dehydrase | 3-hydroxytetradecanoyl-acp -> H2O + (2E)-Tetradecenoyl-[acp] | cytosol | - | - | -
rxn30685_c0: GLYCOLALD-DEHYDROG-RXN | NAD + Glycolaldehyde -> NADH + Glycolate | cytosol | - | - | -
rxn08655_c0: Glycolate oxidase | Glycolate + Ubiquinone-8 <-> Glyoxalate + Ubiquinol-8 | cytosol | - | UBS42534.1 or UBS44243.1 | -
rxn05734_c0: aldehyde dehydrogenase (glyoxylate, NAD) | Glyoxalate + H2O + NAD <-> Oxalate + NADH + 2 H+ | cytosol | - | UBS42424.1 | -
rxn23589_c0: RXN-13329 | NH3 + Glyoxalate -> H2O + Iminoglycine | cytosol | - | - | -
rxn08656_c0: Glycolate oxidase | Glycolate + Menaquinone 8 -> Glyoxalate + Menaquinol 8 | cytosol | - | UBS42534.1 or UBS44243.1 | -
rxn08657_c0: Glycolate oxidase | 2-Demethylmenaquinone 8 + Glycolate -> 2-Demethylmenaquinol 8 + Glyoxalate | cytosol | - | UBS42534.1 or UBS44243.1 | -
rxn08528_c0: fumarate reductase | Fumarate + 2-Demethylmenaquinol 8 -> Succinate + 2-Demethylmenaquinone 8 | cytosol | 1.3.99.1 | - | -
rxn30917_c0: RXN-7678 | Chlorophyll b + NADP -> 7(1)-Hydroxychlorophyll a + NADPH + O2 | cytosol | - | - | -
rxn47493_c0 | NH3 + phosphoribulosylformimino-AICAR-phosphate -> H2O + H+ + D-erythro-imidazol-glycerol-phosphate + AICAR | cytosol | - | - | -